620903.0 (lanl/friendlyNets): Lysine biosynthesis
Organism: Negativicoccus succinicivorans
10 reactions and 7 genes.
The model file names no subsystems; reactions are grouped by the subsystem or pathway that their identifiers have in BiGG, VMH, KEGG or MetaCyc, so a group may be only a fragment of its pathway.

1. LL-2,6-Diaminoheptanedioate 2-epimerase, EC 5.1.1.7
   LL-2,6-Diaminopimelate <=> meso-2,6-Diaminopimelate  (cytosol)
   Genes: MBB6477151.1

2. UDP-N-acetylmuramoyl-L-alanyl-D-glutamate:(L)-meso-2,6-diaminoheptanedioate gamma-ligase (ADP-forming), EC 6.3.2.13
   UDP-N-acetylmuramoyl-L-alanyl-D-glutamate + ATP + meso-2,6-Diaminopimelate => UDP-N-acetylmuramoyl-L-alanyl-D-gamma-glutamyl-meso-2-6-diaminopimelate + ADP + Phosphate + H+  (cytosol)
   Genes: MBB6477288.1

3. UDP-N-acetylmuramoyl-L-alanyl-D-glutamyl-meso-2,6-diaminoheptanedioate:D-alanyl-D-alanine ligase(ADP-forming), EC 6.3.2.10, 6.3.2.15
   ATP + Ala-Ala + UDP-N-acetylmuramoyl-L-alanyl-D-gamma-glutamyl-meso-2-6-diaminopimelate => ADP + Phosphate + H+ + UDP-N-acetylmuramoyl-L-alanyl-D-glutamyl-6-carboxy-L-lysyl-D-alanyl- D-alanine  (cytosol)
   Genes: MBB6477287.1

4. meso-2,6-diaminoheptanedioate:NADP+ oxidoreductase (deaminating), EC 1.4.1.16
   H2O + NADP + meso-2,6-Diaminopimelate <=> L-2-Amino-6-oxopimelate + NADPH + NH3 + H+  (cytosol)
   Genes: MBB6477566.1

5. rxn03012, EC 3.5.99.-
   L-2-Amino-6-oxopimelate => H2O + H+ + tetrahydrodipicolinate  (cytosol)

6. 2,3,4,5-Tetrahydrodipicolinate:NADP+ oxidoreductase, EC 1.3.1.26
   tetrahydrodipicolinate + NADP <=> NADPH + H+ + Dihydrodipicolinate  (cytosol)
   Genes: MBB6477181.1

7. 2,3,4,5-tetrahydrodipicolinate:NADP+ 4-oxidoreductase
   H2O + NADP + tetrahydrodipicolinate <=> NADPH + H+ + (2S,4S)-4-Hydroxy-2,3,4,5-tetrahydrodipicolinate  (cytosol)
   Genes: MBB6477181.1

8. L-aspartate-4-semialdehyde hydro-lyase [adding pyruvate and cyclizing; (2S,4S)-4-hydroxy-2,3,4,5-tetrahydrodipicolinate-forming], EC 4.3.3.7
   Pyruvate + L-Aspartate4-semialdehyde <=> (2S,4S)-4-Hydroxy-2,3,4,5-tetrahydrodipicolinate + H2O + H+  (cytosol)
   Genes: MBB6477179.1

9. 2,3,4,5-tetrahydrodipicolinate:NAD+ 4-oxidoreductase, EC 1.17.1.8
   H2O + NAD + tetrahydrodipicolinate <=> NADH + H+ + (2S,4S)-4-Hydroxy-2,3,4,5-tetrahydrodipicolinate  (cytosol)
   Genes: MBB6477181.1

10. meso-2,6-diaminoheptanedioate carboxy-lyase (L-lysine-forming), EC 4.1.1.20
   H+ + meso-2,6-Diaminopimelate => L-Lysine + CO2  (cytosol)
   Genes: MBB6477252.1